Phenylalanine, tyrosine and tryptophan biosynthesis in Saccharomyces cerevisiae S288C
Subsystem of wProt1 (hongzhonglu/digital_cell_course), a genome-scale metabolic model of Saccharomyces cerevisiae S288C. It holds 38 reactions and 19 genes.
The model file names no subsystems; reactions are grouped by the subsystem or pathway that their identifiers have in BiGG, VMH, KEGG or MetaCyc, so a group may be only a fragment of its pathway.

- D-erythrose 4-phosphate + H2O + phosphoenolpyruvate => pmet_r_0020 in the mitochondrion. 2-deoxy-D-arabino-heptulosonate 7-phosphate synthetase (arm), encoded by ARO3 [YDR035W] or ARO4 [YBR249C].
- 7-phospho-2-dehydro-3-deoxy-D-arabino-heptonic acid + 8.96057e-07 prot_P08566 => 3-dehydroquinate + phosphate in the cytoplasm. 3-dehydroquinate synthase (No1), encoded by ARO1 [YDR127W].
- 3-dehydroquinate + 8.96057e-07 prot_P08566 => 3-dehydroshikimate + H2O in the cytoplasm. 3-dehydroquinate dehydratase (No1), encoded by ARO1 [YDR127W].
- 3-dehydroshikimate + H+ + NADPH + 2.89805e-06 prot_P08566 => NADP(+) + shikimate in the cytoplasm. shikimate dehydrogenase (No1), encoded by ARO1 [YDR127W].
- NADP(+) + prephenate + 1.05619e-05 prot_P20049 => 3-(4-hydroxyphenyl)pyruvate + CO2 + NADPH in the cytoplasm. prephenate dehydrogenase (NADP) (No1), encoded by TYR1 [YBR166C].
- 3-(4-hydroxyphenyl)pyruvate + L-glutamate + 2.31481e-07 prot_P53090 => 2-oxoglutarate + L-tyrosine in the cytoplasm. tyrosine transaminase (No1), encoded by ARO8 [YGL202W].
- 2-oxoglutarate + L-aspartate + 8.62664e-07 prot_P23542 => L-glutamate + oxaloacetate in the cytoplasm. aspartate transaminase (No1), encoded by AAT2 [YLR027C].
- 2-oxoadipic acid + L-glutamate => pmet_r_0018 in the cytoplasm. 2-aminoadipate transaminase (arm), encoded by YER152C or ARO8 [YGL202W] or BNA3 [YJL060W].
- 3-(imidazol-4-yl)-2-oxopropyl dihydrogen phosphate + L-glutamate + 8.96057e-08 prot_P07172 => 2-oxoglutarate + L-histidinol phosphate in the cytoplasm. histidinol-phosphate transaminase (No1), encoded by HIS5 [YIL116W].
- 2-oxoglutarate + erythro-4-hydroxy-L-glutamic acid + 8.62664e-07 prot_P23542 => 4-hydroxy-2-oxoglutarate + L-glutamate in the cytoplasm. L-erythro-4-hydroxyglutamate:2-oxoglutarate aminotransferase (No1), encoded by AAT2 [YLR027C].
- L-glutamate + oxaloacetate + 4.83933e-07 prot_P23542 => 2-oxoglutarate + L-aspartate in the cytoplasm. aspartate transaminase (reversible) (No1), encoded by AAT2 [YLR027C].
- 2-oxoglutarate + L-phenylalanine + 2.31481e-07 prot_P53090 => keto-phenylpyruvate + L-glutamate in the cytoplasm. phenylalanine transaminase (No1), encoded by ARO8 [YGL202W].
- keto-phenylpyruvate + L-tryptophan + 7.93651e-07 prot_P38840 => indole-3-pyruvate + L-phenylalanine in the cytoplasm. tryptophan transaminase (No1), encoded by ARO9 [YHR137W].
- L-phenylalanine + pyruvate + 2.31481e-07 prot_P38840 => keto-phenylpyruvate + L-alanine in the cytoplasm. phenylalanine transaminase (No1), encoded by ARO9 [YHR137W].
- keto-phenylpyruvate + L-glutamate + 2.31481e-07 prot_P53090 => 2-oxoglutarate + L-phenylalanine in the cytoplasm. phenylalanine transaminase (reversible) (No1), encoded by ARO8 [YGL202W].
- 2-oxoglutarate + L-tryptophan + 7.93651e-07 prot_P53090 => indole-3-pyruvate + L-glutamate in the cytoplasm. tryptophan transaminase (No1), encoded by ARO8 [YGL202W].
- 2-oxoglutarate + L-2-aminoadipate => pmet_r_0018_REV in the cytoplasm. 2-aminoadipate transaminase (reversible) (arm), encoded by YER152C or ARO8 [YGL202W] or BNA3 [YJL060W].
- 2-oxoglutarate + L-tyrosine + 5.55556e-07 prot_P53090 => 3-(4-hydroxyphenyl)pyruvate + L-glutamate in the cytoplasm. tyrosine transaminase (reversible) (No1), encoded by ARO8 [YGL202W].
- 3-(4-hydroxyphenyl)pyruvate + L-alanine + 1.80375e-07 prot_P38840 => L-tyrosine + pyruvate in the cytoplasm. tyrosine transaminase (No1), encoded by ARO9 [YHR137W].
- L-tyrosine + pyruvate + 5.55556e-07 prot_P38840 => 3-(4-hydroxyphenyl)pyruvate + L-alanine in the cytoplasm. tyrosine transaminase (reversible) (No1), encoded by ARO9 [YHR137W].
- keto-phenylpyruvate + L-alanine + 1.80375e-07 prot_P38840 => L-phenylalanine + pyruvate in the cytoplasm. phenylalanine transaminase (reversible) (No1), encoded by ARO9 [YHR137W].
- ATP + shikimate + 4.62963e-06 prot_P08566 => 3-phosphoshikimic acid + ADP + H+ in the cytoplasm. shikimate kinase (No1), encoded by ARO1 [YDR127W].
- 3-phosphoshikimic acid + phosphoenolpyruvate + 8.2672e-06 prot_P08566 => 5-O-(1-carboxyvinyl)-3-phosphoshikimic acid + phosphate in the cytoplasm. 3-phosphoshikimate 1-carboxyvinyltransferase (No1), encoded by ARO1 [YDR127W].
- 5-O-(1-carboxyvinyl)-3-phosphoshikimic acid + 0.000319285 prot_P28777 => chorismate + phosphate in the cytoplasm. chorismate synthase (No1), encoded by ARO2 [YGL148W].
- chorismate + L-glutamine + 0.000478927 prot_P00899 + 0.000478927 prot_P00937 => anthranilate + H+ + L-glutamate + pyruvate in the cytoplasm. anthranilate synthase (No1), encoded by TRP2 [YER090W] and TRP3 [YKL211C].
- anthranilate + PRPP + 9.57854e-05 prot_P07285 => diphosphate + N-(5-phospho-beta-D-ribosyl)anthranilate in the cytoplasm. anthranilate phosphoribosyltransferase (No1), encoded by TRP4 [YDR354W].
- N-(5-phospho-beta-D-ribosyl)anthranilate + 4.02576e-06 prot_P00912 => 1-(2-carboxyphenylamino)-1-deoxy-D-ribulose 5-phosphate in the cytoplasm. phosphoribosylanthranilate isomerase (No1), encoded by TRP1 [YDR007W].
- 1-(2-carboxyphenylamino)-1-deoxy-D-ribulose 5-phosphate + H+ + 2.5025e-05 prot_P00937 => 1-C-(indol-3-yl)glycerol 3-phosphate + CO2 + H2O in the cytoplasm. indole-3-glycerol-phosphate synthase (No1), encoded by TRP3 [YKL211C].
- 1-C-(indol-3-yl)glycerol 3-phosphate + L-serine + 0.0124564 prot_P00931 => glyceraldehyde 3-phosphate + H2O + L-tryptophan in the cytoplasm. tryptophan synthase (indoleglycerol phosphate) (No1), encoded by TRP5 [YGL026C].
- chorismate + 7.69468e-07 prot_P32178 => prephenate in the cytoplasm. chorismate mutase (No1), encoded by ARO7 [YPR060C].
- H+ + prephenate + 1.43777e-07 prot_P32452 => CO2 + H2O + keto-phenylpyruvate in the cytoplasm. prephenate dehydratase (No1), encoded by PHA2 [YNL316C].
- D-erythrose 4-phosphate + H2O + phosphoenolpyruvate => pmet_r_0042 in the cytoplasm. 3-deoxy-D-arabino-heptulosonate 7-phosphate synthetase (arm), encoded by ARO4 [YBR249C] or ARO3 [YDR035W].
- L-glutamate [mitochondrion] + oxaloacetate [mitochondrion] + 4.83933e-07 prot_Q01802 [cytoplasm] => 2-oxoglutarate [mitochondrion] + L-aspartate [mitochondrion]. aspartate transaminase (No1), encoded by AAT1 [YKL106W].
- 2-oxoglutarate [mitochondrion] + erythro-4-hydroxy-L-glutamic acid [mitochondrion] + 8.62664e-07 prot_Q01802 [cytoplasm] => 4-hydroxy-2-oxoglutarate [mitochondrion] + L-glutamate [mitochondrion]. L-erythro-4-hydroxyglutamate:2-oxoglutarate aminotransferase (No1), encoded by AAT1 [YKL106W].
- 2-oxoglutarate [peroxisome] + L-aspartate [peroxisome] + 8.62664e-07 prot_P23542 [cytoplasm] => L-glutamate [peroxisome] + oxaloacetate [peroxisome]. aspartate transaminase (No1), encoded by AAT2 [YLR027C].
- 3-(4-hydroxyphenyl)pyruvate [peroxisome] + L-glutamate [peroxisome] + 4.14594e-07 prot_P23542 [cytoplasm] => 2-oxoglutarate [peroxisome] + L-tyrosine [peroxisome]. tyrosine transaminase (No1), encoded by AAT2 [YLR027C].
- 2-oxoglutarate [peroxisome] + erythro-4-hydroxy-L-glutamic acid [peroxisome] + 8.62664e-07 prot_P23542 [cytoplasm] => 4-hydroxy-2-oxoglutarate [peroxisome] + L-glutamate [peroxisome]. L-erythro-4-hydroxyglutamate:2-oxoglutarate aminotransferase (No1), encoded by AAT2 [YLR027C].
- L-glutamate [peroxisome] + oxaloacetate [peroxisome] + 4.83933e-07 prot_P23542 [cytoplasm] => 2-oxoglutarate [peroxisome] + L-aspartate [peroxisome]. aspartate transaminase (reversible) (No1), encoded by AAT2 [YLR027C].

Genes: YER152C, ARO8, BNA3, ARO3, ARO4, ARO1, TRP4, TRP2, TRP3, AAT2, AAT1, ARO7, ARO2, HIS5, TRP1, PHA2, TYR1, TRP5, ARO9